Path2Models BMID000000141544: Phosphonate and phosphinate metabolism
Organism: Enterobacter sp. (strain 638)
6 reactions and 10 genes.
The model assigns no subsystems; reactions are grouped by the KEGG pathway of their KEGG reaction, so a group may be only a fragment of its pathway. Arrows are two-way because the pipeline did not curate directions.

1. Phosphonoacetate phosphonohydrolase (MNXR6705_i), EC 3.11.1.2
   H2O + hydrogen phosphonatoacetate(2-) <-> H(+) + acetate + phosphate  (intracellular)
   Genes: Ent638_0311

2. acetyl-CoA:demethylphosphinothricin N-acetyltransferase (MNXR18463_i), EC 2.3.1.-
   H(+) + CoA + N-acetyl demethylphosphinothricin <-> acetyl-CoA(4-) + demethyl-phosphinothricin  (intracellular)
   Genes: Ent638_2104 or Ent638_2733

3. RXN0-6732.c (MNXR61426_i), EC 2.7.8.37
   H(+) + methylphosphonate + ATP <-> alpha-D-ribose 1-methylphosphonate 5-triphosphate + adenine  (intracellular)
   Genes: Ent638_0300 or Ent638_0303 or Ent638_0304 or Ent638_0305

4. RXN0-6733.c (MNXR61427_i), EC 3.6.1.63
   2 H(+) + diphosphate(3-) + alpha-D-ribose 1-methylphosphonate 5-phosphate <-> alpha-D-ribose 1-methylphosphonate 5-triphosphate + H2O  (intracellular)
   Genes: Ent638_0299

5. alpha-D-Ribose 1-methylphosphonate 5-phosphate <=> alpha-D-Ribose-1,2-cyclic-phosphate-5-phosphate + Methane (R10204_i), EC 4.7.1.1
   alpha-D-ribose 1-methylphosphonate 5-phosphate <-> kegg_C20440 + methane  (intracellular)
   Genes: Ent638_0302

6. alpha-D-Ribose-1,2-cyclic-phosphate-5-phosphate + H2O <=> D-Ribose 1,5-bisphosphate (R10205_i), EC 3.1.4.55
   kegg_C20440 + H2O <-> alpha-D-ribose 1,5-bisphosphate  (intracellular)
   Genes: Ent638_0296